A KEGG organism pathway
Organism: Helicobacter pylori OK310 (Prokaryotes > Bacteria > Campylobacterota > Helicobacter)
The steps and any description are KEGG's general ones. This genome's genes are matched to them by orthology.

Reactions:
- L-Tyrosine => L-Tyrosyl-tRNA(Tyr). ATP + L-Tyrosine + tRNA(Tyr) <=> AMP + Diphosphate + L-Tyrosyl-tRNA(Tyr) (R02918, EC 6.1.1.1). Catalysed by tyrosyl-tRNA synthetase: tyrS (HPOK310_0569).
- L-Alanine => L-Alanyl-tRNA. ATP + L-Alanine + tRNA(Ala) <=> AMP + Diphosphate + L-Alanyl-tRNA (R03038, EC 6.1.1.7). Catalysed by alanyl-tRNA synthetase: alaS (HPOK310_1134).
- L-Arginine => L-Arginyl-tRNA(Arg). ATP + L-Arginine + tRNA(Arg) <=> AMP + Diphosphate + L-Arginyl-tRNA(Arg) (R03646, EC 6.1.1.19). Catalysed by arginyl-tRNA synthetase: argS (HPOK310_0323).
- L-Asparaginyl-tRNA(Asn) => L-Aspartyl-tRNA(Asn). L-Asparaginyl-tRNA(Asn) + L-Glutamate + Orthophosphate + ADP <=> L-Aspartyl-tRNA(Asn) + L-Glutamine + ATP + H2O (R04212, EC 6.3.5.6). Catalysed by aspartyl-tRNA(Asn)/glutamyl-tRNA(Gln) amidotransferase subunit A: gatA (HPOK310_0514); aspartyl-tRNA(Asn)/glutamyl-tRNA(Gln) amidotransferase subunit B: gatB (HPOK310_0652); aspartyl-tRNA(Asn)/glutamyl-tRNA(Gln) amidotransferase subunit C: gatC (HPOK310_0921).
- L-Cysteine => L-Cysteinyl-tRNA(Cys). ATP + L-Cysteine + tRNA(Cys) <=> AMP + Diphosphate + L-Cysteinyl-tRNA(Cys) (R03650, EC 6.1.1.16). Catalysed by cysteinyl-tRNA synthetase: cysS (HPOK310_0843).
- L-Glutamate => L-Glutamyl-tRNA(Gln). ATP + L-Glutamate + tRNA(Gln) <=> AMP + Diphosphate + L-Glutamyl-tRNA(Gln) (R03651, EC 6.1.1.24). Catalysed by nondiscriminating glutamyl-tRNA synthetase: gltX (HPOK310_0637).
- Glutaminyl-tRNA => L-Glutamyl-tRNA(Gln). Glutaminyl-tRNA + L-Glutamate + Orthophosphate + ADP <=> L-Glutamyl-tRNA(Gln) + L-Glutamine + ATP + H2O (R03905, EC 6.3.5.7). Catalysed by aspartyl-tRNA(Asn)/glutamyl-tRNA(Gln) amidotransferase subunit A: gatA; aspartyl-tRNA(Asn)/glutamyl-tRNA(Gln) amidotransferase subunit B: gatB; aspartyl-tRNA(Asn)/glutamyl-tRNA(Gln) amidotransferase subunit C: gatC.
- Glycine => Glycyl-tRNA(Gly). ATP + Glycine + tRNA(Gly) <=> AMP + Diphosphate + Glycyl-tRNA(Gly) (R03654, EC 6.1.1.14). Catalysed by glycyl-tRNA synthetase alpha chain: glyQ (HPOK310_0910); glycyl-tRNA synthetase beta chain: glyS (HPOK310_0918).
- L-Histidine => L-Histidyl-tRNA(His). ATP + L-Histidine + tRNA(His) <=> AMP + Diphosphate + L-Histidyl-tRNA(His) (R03655, EC 6.1.1.21). Catalysed by histidyl-tRNA synthetase: hisS (HPOK310_1086).
- L-Isoleucine => L-Isoleucyl-tRNA(Ile). ATP + L-Isoleucine + tRNA(Ile) <=> AMP + Diphosphate + L-Isoleucyl-tRNA(Ile) (R03656, EC 6.1.1.5). Catalysed by isoleucyl-tRNA synthetase: ileS (HPOK310_1271).
- L-Leucine => L-Leucyl-tRNA. ATP + L-Leucine + tRNA(Leu) <=> AMP + Diphosphate + L-Leucyl-tRNA (R03657, EC 6.1.1.4). Catalysed by leucyl-tRNA synthetase: leuS (HPOK310_1451).
- L-Lysine => L-Lysyl-tRNA. ATP + L-Lysine + tRNA(Lys) <=> AMP + Diphosphate + L-Lysyl-tRNA (R03658, EC 6.1.1.6). Catalysed by lysyl-tRNA synthetase, class II: lysS (HPOK310_0188).
- L-Methionine => L-Methionyl-tRNA. ATP + L-Methionine + tRNA(Met) <=> AMP + Diphosphate + L-Methionyl-tRNA (R03659, EC 6.1.1.10). Catalysed by methionyl-tRNA synthetase: metG (HPOK310_0938).
- L-Methionyl-tRNA + 10-Formyltetrahydrofolate <=> Tetrahydrofolate + N-Formylmethionyl-tRNA (R03940, EC 2.1.2.9). Catalysed by methionyl-tRNA formyltransferase: fmt (HPOK310_1038).
- L-Phenylalanine => L-Phenylalanyl-tRNA(Phe). ATP + L-Phenylalanine + tRNA(Phe) <=> AMP + Diphosphate + L-Phenylalanyl-tRNA(Phe) (R03660, EC 6.1.1.20). Catalysed by phenylalanyl-tRNA synthetase alpha chain: pheS (HPOK310_0949); phenylalanyl-tRNA synthetase beta chain: pheT (HPOK310_0950).
- L-Proline => L-Prolyl-tRNA(Pro). ATP + L-Proline + tRNA(Pro) <=> AMP + Diphosphate + L-Prolyl-tRNA(Pro) (R03661, EC 6.1.1.15). Catalysed by prolyl-tRNA synthetase: proS (HPOK310_0243).
- L-Serine => L-Seryl-tRNA(Ser). ATP + L-Serine + tRNA(Ser) <=> AMP + Diphosphate + L-Seryl-tRNA(Ser) (R03662, EC 6.1.1.11). Catalysed by seryl-tRNA synthetase: serS (HPOK310_1329).
- L-Threonine => L-Threonyl-tRNA(Thr). ATP + L-Threonine + tRNA(Thr) <=> AMP + Diphosphate + L-Threonyl-tRNA(Thr) (R03663, EC 6.1.1.3). Catalysed by threonyl-tRNA synthetase: thrS (HPOK310_0132).
- L-Tryptophan => L-Tryptophanyl-tRNA(Trp). ATP + L-Tryptophan + tRNA(Trp) <=> AMP + Diphosphate + L-Tryptophanyl-tRNA(Trp) (R03664, EC 6.1.1.2). Catalysed by tryptophanyl-tRNA synthetase: trpS (HPOK310_1146).
- L-Valine => L-Valyl-tRNA(Val). ATP + L-Valine + tRNA(Val) <=> AMP + Diphosphate + L-Valyl-tRNA(Val) (R03665, EC 6.1.1.9). Catalysed by valyl-tRNA synthetase: valS (HPOK310_1049).
- L-Aspartate => L-Aspartyl-tRNA(Asp). tRNA(Asp) + L-Aspartate + ATP <=> L-Aspartyl-tRNA(Asp) + Diphosphate + AMP (R05577, EC 6.1.1.12). Catalysed by aspartyl-tRNA synthetase: aspS (HPOK310_0723).
- L-Glutamate => L-Glutamyl-tRNA(Glu). tRNA(Glu) + L-Glutamate + ATP <=> L-Glutamyl-tRNA(Glu) + Diphosphate + AMP (R05578, EC 6.1.1.17, 6.1.1.24). Catalysed by glutamyl-tRNA synthetase: gltX (HPOK310_0457); nondiscriminating glutamyl-tRNA synthetase: gltX.
- L-Serine => L-Seryl-tRNA(Sec). ATP + L-Serine + tRNA(Sec) <=> AMP + Diphosphate + L-Seryl-tRNA(Sec) (R08218, EC 6.1.1.11). Catalysed by seryl-tRNA synthetase: serS.
- L-Seryl-tRNA(Sec) => L-Selenocysteinyl-tRNA(Sec). L-Seryl-tRNA(Sec) + Selenophosphoric acid <=> L-Selenocysteinyl-tRNA(Sec) + Orthophosphate (R08219, EC 2.9.1.1). Catalysed by L-seryl-tRNA(Ser) seleniumtransferase: selA (HPOK310_1363).

Other genes on the map:
- HPOK310_t09: tRNA-Ala [K14218]
- HPOK310_t27: tRNA-Ala [K14218]
- HPOK310_t10: tRNA-Arg [K14219]
- HPOK310_t13: tRNA-Arg [K14219]
- HPOK310_t21: tRNA-Arg [K14219]
- HPOK310_t22: tRNA-Arg [K14219]
- HPOK310_t08: tRNA-Asn [K14220]
- HPOK310_t02: tRNA-Asp [K14221]
- HPOK310_t19: tRNA-Cys [K14222]
- HPOK310_t16: tRNA-Gln [K14223]
- HPOK310_t04: tRNA-Glu [K14224]
- HPOK310_t01: tRNA-Glu [K14224]
- HPOK310_t17: tRNA-Gly [K14225]
- HPOK310_t31: tRNA-Gly [K14225]
- HPOK310_t23: tRNA-His [K14226]
- HPOK310_t26: tRNA-Ile [K14227]
- HPOK310_t18: tRNA-Leu [K14228]
- HPOK310_t25: tRNA-Leu [K14228]
- HPOK310_t34: tRNA-Leu [K14228]
- HPOK310_t35: tRNA-Leu [K14228]
- HPOK310_t05: tRNA-Lys [K14229]
- HPOK310_t14: tRNA-Met [K14230]
- HPOK310_t15: tRNA-Met [K14230]
- HPOK310_t28: tRNA-Met [K14230]
- HPOK310_t36: tRNA-Phe [K14231]
- HPOK310_t12: tRNA-Pro [K14232]
- HPOK310_t24: tRNA-Pro [K14232]
- HPOK310_t07: tRNA-Ser [K14233]
- HPOK310_t11: tRNA-Ser [K14233]
- HPOK310_t20: tRNA-Ser [K14233]
- HPOK310_t30: tRNA-Thr [K14234]
- HPOK310_t33: tRNA-Thr [K14234]
- HPOK310_t29: tRNA-Trp [K14235]
- HPOK310_t32: tRNA-Tyr [K14236]
- HPOK310_t03: tRNA-Val [K14237]
- HPOK310_t06: tRNA-Val [K14237]

The pathway described above: Aminoacyl-tRNA biosynthesis - Helicobacter pylori OK310
KEGG pathway hpyl00970
Class: Genetic Information Processing > Translation
